AGORA2 Staphylococcus aureus M1521: Reactions with no subsystem
Organism: Staphylococcus aureus M1521
13 reactions and 19 genes.

reaction | equation | compartment | EC | gene rule | PMID
ATP synthase (four protons for one ATP) | ADP [cytosol] + 4 H+ [extracellular space] + phosphate [cytosol] -> ATP [cytosol] + H2O [cytosol] + 3 H+ [cytosol] | several | 3.6.3.14 | UEE_RS12520 and UEE_RS12510 and UEE_RS12500 and UEE_RS12515 and unknown genes and UEE_RS12505 | -
cytochrome oxidase bd (ubiquinol-8: 2 protons) | 2 H+ [cytosol] + 0.5 O2 [cytosol] + Ubiquinol-8 [cytosol] -> H2O [cytosol] + 2 H+ [extracellular space] + Ubiquinone-8 [cytosol] | several | 1.10.3.14 | 1158499.3.578.peg or 1158499.3.579.peg | -
hydrogenase (ubiquinone-8: 2 protons) | Hydrogen [cytosol] + 2 H+ [cytosol] + Ubiquinone-8 [cytosol] -> 2 H+ [extracellular space] + Ubiquinol-8 [cytosol] | several | 1.12.99.6 | UEE_RS06965 and unknown genes | -
NADH dehydrogenase (ubiquinone-8 ) | H+ + NADH + Ubiquinone-8 -> NAD+ + Ubiquinol-8 | cytosol | 1.6.5.3 | (UEE_RS06260 or UEE_RS06245) or UEE_RS17505 | -
Nitrate reductase (Ubiquinol-8) | 2 H+ [cytosol] + Nitrate [cytosol] + Ubiquinol-8 [cytosol] -> H2O [cytosol] + 2 H+ [extracellular space] + Nitrite [cytosol] + Ubiquinone-8 [cytosol] | several | 1.7.99.4 | 1158499.3.1963_3.peg or 1158499.3.1964_4.peg or 1158499.3.1965_2.peg or 1158499.3.1966_1.peg | -
Cytochrome oxidase, proton pump (Menaquinol) | 4 H+ [cytosol] + Menaquinol 8 [cytosol] + 0.5 O2 [cytosol] -> H2O [cytosol] + 4 H+ [extracellular space] + Menaquinone 8 [cytosol] | several | 1.10.3.12 | 1158499.3.550_10.peg or 1158499.3.551_9.peg or 1158499.3.552_11.peg or 1158499.3.553_12.peg | -
NADH dehydrogenase (menaquinone-8 & 0 protons) | H+ + Menaquinone 8 + NADH -> Menaquinol 8 + NAD+ | cytosol | 1.6.5.3 | (UEE_RS06245 or UEE_RS06260) or UEE_RS17505 | -
cytochrome oxidase bd (menaquinol-8: 2 protons) | 2 H+ [cytosol] + Menaquinol 8 [cytosol] + 0.5 O2 [cytosol] -> H2O [cytosol] + 2 H+ [extracellular space] + Menaquinone 8 [cytosol] | several | 1.10.3.12 | 1158499.3.578.peg or 1158499.3.579.peg | -
bio1 | 0.0079397 10-Formyltetrahydrofolate + 0.0079397 2-Demethylmenaquinone 8 + 0.0079397 5-Methyltetrahydrofolate + 0.0079397 acyl carrier protein + 0.0018061 Peptidoglycan polymer (n subunits) + 0.0079397 Adenosylcobalamin + 0.0018061 Anteisoheptadecanoyllipoteichoic acid (n=24), linked, unsubstituted + 0.0018061 Anteisoheptadecanoyllipoteichoic acid (n=24), linked, N-acetyl-D-glucosamine + 0.0018061 Anteisoheptadecanoyllipoteichoic acid (n=24), linked, D-alanine substituted + 0.0018061 Anteisoheptadecanoyllipoteichoic acid (n=24), linked, glucose substituted + 0.26756 L-alanine + 0.0079397 S-Adenosyl-L-methionine + 0.1934 L-arginine + 0.14833 L-asparagine + 0.14833 L-aspartate + 41.2914 ATP + 0.0079397 calcium(2+) + 0.0079397 Chloride + 0.0085871 cardiolipin (tetraoctadecanoyl, n-C18:0) + 0.0085871 cardiolipin (14-methyl-hexadecanoyl, anteiso-C17) + 0.0085871 cardiolipin (15-methyl-hexadecanoyl, iso-C17) + 0.0079397 CoA + 0.0079397 Co2+ + 0.026124 CTP + 0.0079397 Cu2+ + 0.056954 L-cysteine + 0.017928 dATP + 0.0089504 dCTP + 0.0089504 dGTP + DNA replication + 0.017928 dTTP + 0.0079397 FAD + 0.0079397 Fe2+ + 0.0079397 Fe3+ + 0.261 L-glutamine + 0.261 L-glutamate + 0.40933 Glycine + 0.0018061 glycerol teichoic acid (n=45), linked, unsubstituted + 0.0018061 glycerol teichoic acid (n=45), linked, D-ala substituted + 0.0018061 glycerol teichoic acid (n=45), linked, glucose substituted + 0.0079397 Reduced glutathione + 0.042403 GTP + 41.257 H+ + 0.081948 L-histidine + 0.0018061 Isoheptadecanoyllipoteichoic acid (n=24), linked, unsubstituted + 0.0018061 Isoheptadecanoyllipoteichoic acid (n=24), linked, N-acetyl-D-glucosamine + 0.0018061 Isoheptadecanoyllipoteichoic acid (n=24), linked, D-alanine substituted + 0.0018061 Isoheptadecanoyllipoteichoic acid (n=24), linked, glucose substituted + 0.27043 L-isoleucine + 0.0079397 potassium + 0.34746 L-leucine + 0.3237 L-lysine + 0.1135 L-methionine + 0.0079397 magnesium + 0.0079397 Mn2+ + 0.0079397 Menaquinone 8 + 0.0079397 NAD+ + 0.0079397 NADP+ + 0.0085871 phosphatidylethanolamine (dioctadecanoyl, n-C18:0) + 0.0085871 Phosphatidylethanolamine (14-methyl-hexadecanoyl, anteiso-C17) + 0.0085871 Phosphatidylethanolamine (15-methyl-hexadecanoyl, iso-C17) + 0.0085871 Phosphatidylglycerol (dioctadecanoyl, n-C18:0) + 0.0085871 Phosphatidylglycerol (14-methyl-hexadecanoyl, anteiso-C17) + 0.0085871 Phosphatidylglycerol (15-methyl-hexadecanoyl, iso-C17) + 0.17619 L-phenylalanine + 0.0079397 Protoheme + 0.16103 L-proline + Protein biosynthesis + 0.0079397 Putrescine + 0.0079397 Pyridoxal 5-phosphate + 0.0079397 Ubiquinone-8 + 0.0079397 Riboflavin + RNA transcription + 0.21675 L-serine + 0.0079397 Siroheme + 0.0079397 sulfate + 0.0079397 Spermidine + 0.0018061 Stearoyllipoteichoic acid (n=24), linked, unsubstituted + 0.0018061 Stearoyllipoteichoic acid (n=24), linked, N-acetyl-D-glucosamine + 0.0018061 Stearoyllipoteichoic acid (n=24), linked, D-alanine substituted + 0.0018061 Stearoyllipoteichoic acid (n=24), linked, glucose substituted + 0.0018061 minor teichoic acid (acetylgalactosamine glucose phosphate, n=30) + 0.001806 teichuronic acid (GlcA + GalNac, 45 repeating unit) + 0.0079397 5,6,7,8-Tetrahydrofolate + 0.0079397 Thiamine diphosphate + 0.18684 L-threonine + 0.054496 L-tryptophan + 0.11104 L-tyrosine + 0.0018061 Undecaprenyl diphosphate + 0.001806 UDP-D-glucuronate + 0.028225 UTP + 0.30772 L-valine + 0.0079397 Zinc -> 0.0072242 Peptidoglycan polymer (n-1 subunits) + 41.257 ADP + 0.0079397 apoprotein + Produced biomass + 0.0079397 Cobinamide + 0.0079397 5,6-Dimethylbenzimidazole + 45.354 H2O + 41.2491 phosphate + 0.1849 Diphosphate | cytosol | - | - | -
Nitrate reductase (Menaquinol-8) | 2 H+ [cytosol] + Menaquinol 8 [cytosol] + Nitrate [cytosol] -> H2O [cytosol] + 2 H+ [extracellular space] + Menaquinone 8 [cytosol] + Nitrite [cytosol] | several | 1.7.99.4 | 1158499.3.1963_3.peg or 1158499.3.1964_4.peg or 1158499.3.1965_2.peg or 1158499.3.1966_1.peg | -
Trimethylamine N-oxide reductase (menaquinol 8) | H+ + Menaquinol 8 + Trimethylamine N-oxide -> H2O + Menaquinone 8 + trimethylamine | cytosol | 1.6.6.9 | - | -
NADH dehydrogenase (demethylmenaquinone-8 & 0 protons) | 2-Demethylmenaquinone 8 + H+ + NADH -> 2-Demethylmenaquinol 8 + NAD+ | cytosol | 1.6.5.3 | (UEE_RS06245 or UEE_RS06260) or UEE_RS17505 | -
Trimethylamine N-oxide reductase (demethylmenaquinol 8) | 2-Demethylmenaquinol 8 + H+ + Trimethylamine N-oxide -> 2-Demethylmenaquinone 8 + H2O + trimethylamine | cytosol | 1.6.6.9 | - | -